Astrocyte with PAP GSMM (SchroederLabWSU/ecMMU1868-TPS): Fatty acid synthesis (part 3 of 9)
Organism: Mus musculus
1091 reactions and 60 genes.

293. RE0565 (RE0565C_EXP_4), EC 2.3.1.199
   Proton + Malonyl Coenzyme A + 1.59537 prot_A0A0R4J1P7 + Stearoyl Coenzyme A (N-C18:0 Coenzyme A) => 3-Oxoeicosanoyl Coenzyme A + Carbon Dioxide + Coenzyme A  (cytoplasm)
   Genes: Elovl2

294. Fatty acyl CoA synthase  n C180CoA (FAS180COA_EXP_2), EC 2.3.1.86
   3 Proton + Malonyl Coenzyme A + 2 Nicotinamide Adenine Dinucleotide Phosphate - Reduced + Palmitoyl Coenzyme A (N-C16:0 Coenzyme A) + 0.00208863 prot_A0A0G2JGX5 + 0.0162467 prot_A0A0R4J1P7 + 0.137239 prot_A0A0U1RNJ1 + 0.0108606 prot_D3Z136 => Carbon Dioxide + Coenzyme A + Water + 2 Nicotinamide Adenine Dinucleotide Phosphate + Stearoyl Coenzyme A (N-C18:0 Coenzyme A)  (cytoplasm)
   Genes: Fasn and Elovl6 and Elovl5 and Elovl2

295. Very-Long-Chain 3-Oxoacyl Coenzyme A Synthase (HMR_2190_EXP_1)
   Proton + Malonyl Coenzyme A + Palmitoyl Coenzyme A (N-C16:0 Coenzyme A) + 0.533462 prot_D3Z136 => 3-Oxooctadecanoyl Coenzyme A + Carbon Dioxide + Coenzyme A  (cytoplasm)
   Genes: Elovl5

296. RE0581 (RE0581C), EC 1.1.1.211, 1.1.1.330
   3-Oxooctadecanoyl Coenzyme A + Proton + Nicotinamide Adenine Dinucleotide Phosphate - Reduced + 0.915963 prot_standard => 3-Hydroxyoctadecanoyl Coenzyme A + Nicotinamide Adenine Dinucleotide Phosphate  (cytoplasm)

297. Very-Long-Chain (3R)-3-Hydroxyacyl Coenzyme A Dehydratase (HMR_2193_EXP_1)
   3-Hydroxyoctadecanoyl Coenzyme A + 1.01749 prot_Q8K2C9 => Water + (2E)-Octadecenoyl Coenzyme A  (cytoplasm)
   Genes: Hacd3

298. Very-Long-Chain (3R)-3-Hydroxyacyl Coenzyme A Dehydratase (HMR_2193_EXP_2)
   3-Hydroxyoctadecanoyl Coenzyme A + 0.560635 prot_Q9CQJ1 => Water + (2E)-Octadecenoyl Coenzyme A  (cytoplasm)
   Genes: Higd2a

299. Very-Long-Chain (3R)-3-Hydroxyacyl Coenzyme A Dehydratase (HMR_2193_EXP_3)
   3-Hydroxyoctadecanoyl Coenzyme A + 0.152457 prot_A2AQ81 => Water + (2E)-Octadecenoyl Coenzyme A  (cytoplasm)
   Genes: Hacd1

300. Very-Long-Chain (3R)-3-Hydroxyacyl Coenzyme A Dehydratase (HMR_2193_EXP_4)
   3-Hydroxyoctadecanoyl Coenzyme A + 17.147 prot_A2AKM2 => Water + (2E)-Octadecenoyl Coenzyme A  (cytoplasm)
   Genes: Hacd4

301. Very-Long-Chain (3R)-3-Hydroxyacyl Coenzyme A Dehydratase (HMR_2193_EXP_5)
   3-Hydroxyoctadecanoyl Coenzyme A + 0.822211 prot_Q9D3B1 => Water + (2E)-Octadecenoyl Coenzyme A  (cytoplasm)
   Genes: Hacd2

302. RE0581 (reversible) (RE0581C_REV), EC 1.1.1.211, 1.1.1.330
   3-Hydroxyoctadecanoyl Coenzyme A + Nicotinamide Adenine Dinucleotide Phosphate + 0.915963 prot_standard => 3-Oxooctadecanoyl Coenzyme A + Proton + Nicotinamide Adenine Dinucleotide Phosphate - Reduced  (cytoplasm)

303. Very-Long-Chain 3-Oxoacyl Coenzyme A Synthase (HMR_2190_EXP_2)
   Proton + Malonyl Coenzyme A + Palmitoyl Coenzyme A (N-C16:0 Coenzyme A) + 0.330225 prot_Q4V9V3 => 3-Oxooctadecanoyl Coenzyme A + Carbon Dioxide + Coenzyme A  (cytoplasm)
   Genes: Elovl1

304. Very-Long-Chain 3-Oxoacyl Coenzyme A Synthase (HMR_2190_EXP_3)
   Proton + Malonyl Coenzyme A + Palmitoyl Coenzyme A (N-C16:0 Coenzyme A) + 5.88914 prot_V9GXI2 => 3-Oxooctadecanoyl Coenzyme A + Carbon Dioxide + Coenzyme A  (cytoplasm)
   Genes: Elovl4

305. Very-Long-Chain 3-Oxoacyl Coenzyme A Synthase (HMR_2190_EXP_4)
   Proton + Malonyl Coenzyme A + Palmitoyl Coenzyme A (N-C16:0 Coenzyme A) + 1.28388 prot_A0A498WFQ4 => 3-Oxooctadecanoyl Coenzyme A + Carbon Dioxide + Coenzyme A  (cytoplasm)
   Genes: Elovl3

306. Very-Long-Chain 3-Oxoacyl Coenzyme A Synthase (HMR_2190_EXP_5)
   Proton + Malonyl Coenzyme A + Palmitoyl Coenzyme A (N-C16:0 Coenzyme A) + 49.8912 prot_Q9D2Y9 => 3-Oxooctadecanoyl Coenzyme A + Carbon Dioxide + Coenzyme A  (cytoplasm)
   Genes: Elovl7

307. Very-Long-Chain 3-Oxoacyl Coenzyme A Synthase (HMR_2190_EXP_6)
   Proton + Malonyl Coenzyme A + Palmitoyl Coenzyme A (N-C16:0 Coenzyme A) + 126.465 prot_A0A0G2JGX5 => 3-Oxooctadecanoyl Coenzyme A + Carbon Dioxide + Coenzyme A  (cytoplasm)
   Genes: Elovl6

308. Very-Long-Chain 3-Oxoacyl Coenzyme A Synthase (HMR_2190_EXP_7)
   Proton + Malonyl Coenzyme A + Palmitoyl Coenzyme A (N-C16:0 Coenzyme A) + 1.59537 prot_A0A0R4J1P7 => 3-Oxooctadecanoyl Coenzyme A + Carbon Dioxide + Coenzyme A  (cytoplasm)
   Genes: Elovl2

309. Stearoyl Coenzyme A 9-Desaturase (HMR_2287_EXP_1)
   Proton + Nicotinamide Adenine Dinucleotide Phosphate - Reduced + Oxygen + Palmitoyl Coenzyme A (N-C16:0 Coenzyme A) + 10428.4 prot_P13516 => 7Z-Hexadecenoyl Coenzyme A + 2 Water + Nicotinamide Adenine Dinucleotide Phosphate  (cytoplasm)
   Genes: Scd1

310. Stearoyl Coenzyme A 9-Desaturase (HMR_2287_EXP_2)
   Proton + Nicotinamide Adenine Dinucleotide Phosphate - Reduced + Oxygen + Palmitoyl Coenzyme A (N-C16:0 Coenzyme A) => 7Z-Hexadecenoyl Coenzyme A + 2 Water + Nicotinamide Adenine Dinucleotide Phosphate  (cytoplasm)
   Genes: Gm8091

311. Fatty acyl CoA synthase  n C160CoA (FAS160COA_EXP_2), EC 2.3.1.86
   3 Proton + Malonyl Coenzyme A + 2 Nicotinamide Adenine Dinucleotide Phosphate - Reduced + 0.00208863 prot_A0A0G2JGX5 + 0.0162467 prot_A0A0R4J1P7 + 0.137239 prot_A0A0U1RNJ1 + 0.0108606 prot_D3Z136 + Myristoyl Coenzyme A => Carbon Dioxide + Coenzyme A + Water + 2 Nicotinamide Adenine Dinucleotide Phosphate + Palmitoyl Coenzyme A (N-C16:0 Coenzyme A)  (cytoplasm)
   Genes: Fasn and Elovl6 and Elovl5 and Elovl2

312. Stearoyl Coenzyme A 9-Desaturase (HMR_2281_EXP_1)
   Proton + Nicotinamide Adenine Dinucleotide Phosphate - Reduced + Oxygen + 10428.4 prot_P13516 + Myristoyl Coenzyme A => 9E-Tetradecenoyl Coenzyme A + 2 Water + Nicotinamide Adenine Dinucleotide Phosphate  (cytoplasm)
   Genes: Scd1

313. Stearoyl Coenzyme A 9-Desaturase (HMR_2281_EXP_2)
   Proton + Nicotinamide Adenine Dinucleotide Phosphate - Reduced + Oxygen + Myristoyl Coenzyme A => 9E-Tetradecenoyl Coenzyme A + 2 Water + Nicotinamide Adenine Dinucleotide Phosphate  (cytoplasm)
   Genes: Gm8091

314. Stearoyl Coenzyme A 9-Desaturase (HMR_2282_EXP_1)
   Proton + Nicotinamide Adenine Dinucleotide Phosphate - Reduced + Oxygen + 10428.4 prot_P13516 + Myristoyl Coenzyme A => Cis-Myrist-7-Enoyl Coenzyme A + 2 Water + Nicotinamide Adenine Dinucleotide Phosphate  (cytoplasm)
   Genes: Scd1

315. Stearoyl Coenzyme A 9-Desaturase (HMR_2282_EXP_2)
   Proton + Nicotinamide Adenine Dinucleotide Phosphate - Reduced + Oxygen + Myristoyl Coenzyme A => Cis-Myrist-7-Enoyl Coenzyme A + 2 Water + Nicotinamide Adenine Dinucleotide Phosphate  (cytoplasm)
   Genes: Gm8091

316. Stearoyl Coenzyme A 9-Desaturase (HMR_2284_EXP_1)
   Proton + Nicotinamide Adenine Dinucleotide Phosphate - Reduced + Oxygen + 10428.4 prot_P13516 + Myristoyl Coenzyme A => 5Z-Tetradecenoyl Coenzyme A + 2 Water + Nicotinamide Adenine Dinucleotide Phosphate  (cytoplasm)
   Genes: Scd1

317. Stearoyl Coenzyme A 9-Desaturase (HMR_2284_EXP_2)
   Proton + Nicotinamide Adenine Dinucleotide Phosphate - Reduced + Oxygen + Myristoyl Coenzyme A => 5Z-Tetradecenoyl Coenzyme A + 2 Water + Nicotinamide Adenine Dinucleotide Phosphate  (cytoplasm)
   Genes: Gm8091

318. Fatty acyl CoA synthase  n C140CoA (FAS140COA_EXP_2), EC 2.3.1.86
   Lauroyl Coenzyme A + 3 Proton + Malonyl Coenzyme A + 2 Nicotinamide Adenine Dinucleotide Phosphate - Reduced + 0.00208863 prot_A0A0G2JGX5 + 0.0162467 prot_A0A0R4J1P7 + 0.137239 prot_A0A0U1RNJ1 + 0.0108606 prot_D3Z136 => Carbon Dioxide + Coenzyme A + Water + 2 Nicotinamide Adenine Dinucleotide Phosphate + Myristoyl Coenzyme A  (cytoplasm)
   Genes: Fasn and Elovl6 and Elovl5 and Elovl2

319. Fatty acyl CoA synthase  n C120CoA (FAS120COA_EXP_2), EC 2.3.1.86
   Decanoyl Coenzyme A (N-C10:0 Coenzyme A) + 3 Proton + Malonyl Coenzyme A + 2 Nicotinamide Adenine Dinucleotide Phosphate - Reduced + 0.00208863 prot_A0A0G2JGX5 + 0.0162467 prot_A0A0R4J1P7 + 0.137239 prot_A0A0U1RNJ1 + 0.0108606 prot_D3Z136 => Carbon Dioxide + Coenzyme A + Lauroyl Coenzyme A + Water + 2 Nicotinamide Adenine Dinucleotide Phosphate  (cytoplasm)
   Genes: Fasn and Elovl6 and Elovl5 and Elovl2

320. Fatty acyl CoA synthase  n C100CoA (FAS100COA_EXP_2), EC 2.3.1.86
   3 Proton + Malonyl Coenzyme A + 2 Nicotinamide Adenine Dinucleotide Phosphate - Reduced + Octanoyl Coenzyme A (N-C8:0 Coenzyme A) + 0.00208863 prot_A0A0G2JGX5 + 0.0162467 prot_A0A0R4J1P7 + 0.137239 prot_A0A0U1RNJ1 + 0.0108606 prot_D3Z136 => Carbon Dioxide + Coenzyme A + Decanoyl Coenzyme A (N-C10:0 Coenzyme A) + Water + 2 Nicotinamide Adenine Dinucleotide Phosphate  (cytoplasm)
   Genes: Fasn and Elovl6 and Elovl5 and Elovl2

321. Carboxylic Acid:Coa Ligase (AMP-Forming) (HMR_0156_EXP_1)
   Adenosine Triphosphate + Butyrate + Coenzyme A + 3.0381 prot_Q3UNX5 => Adenosine Monophosphate + Butanoyl Coenzyme A + Diphosphate  (cytoplasm)
   Genes: Acsm3

322. Carboxylic Acid:Coa Ligase (AMP-Forming) (HMR_0156_EXP_2)
   Adenosine Triphosphate + Butyrate + Coenzyme A + 2.6341 prot_Q8R1K7 => Adenosine Monophosphate + Butanoyl Coenzyme A + Diphosphate  (cytoplasm)
   Genes: Acsm2

323. Carboxylic Acid:Coa Ligase (AMP-Forming) (HMR_0156_EXP_3)
   Adenosine Triphosphate + Butyrate + Coenzyme A + 4.00124 prot_Q91VA0 => Adenosine Monophosphate + Butanoyl Coenzyme A + Diphosphate  (cytoplasm)
   Genes: Acsm1

324. Carboxylic Acid:Coa Ligase (AMP-Forming) (HMR_0156_EXP_4)
   Adenosine Triphosphate + Butyrate + Coenzyme A + 0.0235577 prot_A0A140LI83 => Adenosine Monophosphate + Butanoyl Coenzyme A + Diphosphate  (cytoplasm)
   Genes: Acsm5

325. Carboxylic Acid:Coa Ligase (AMP-Forming) (HMR_0156_EXP_5)
   Adenosine Triphosphate + Butyrate + Coenzyme A + 4.04245 prot_Q80W40 => Adenosine Monophosphate + Butanoyl Coenzyme A + Diphosphate  (cytoplasm)
   Genes: Acsm4

326. Butyrate Coenzyme A Ligase (HMR_0165_EXP_1)
   Valeric Acid + Adenosine Triphosphate + Coenzyme A + 4.05456 prot_Q3UNX5 => Pentanoyl Coenzyme A + Adenosine Monophosphate + Diphosphate  (cytoplasm)
   Genes: Acsm3

327. Butyrate Coenzyme A Ligase (HMR_0165_EXP_2)
   Valeric Acid + Adenosine Triphosphate + Coenzyme A + 4.43291 prot_Q8R1K7 => Pentanoyl Coenzyme A + Adenosine Monophosphate + Diphosphate  (cytoplasm)
   Genes: Acsm2

328. Butyrate Coenzyme A Ligase (HMR_0165_EXP_3)
   Valeric Acid + Adenosine Triphosphate + Coenzyme A + 4.00124 prot_Q91VA0 => Pentanoyl Coenzyme A + Adenosine Monophosphate + Diphosphate  (cytoplasm)
   Genes: Acsm1

329. Butyrate Coenzyme A Ligase (HMR_0165_EXP_4)
   Valeric Acid + Adenosine Triphosphate + Coenzyme A + 0.0235577 prot_A0A140LI83 => Pentanoyl Coenzyme A + Adenosine Monophosphate + Diphosphate  (cytoplasm)
   Genes: Acsm5

330. Butyrate Coenzyme A Ligase (HMR_0165_EXP_5)
   Valeric Acid + Adenosine Triphosphate + Coenzyme A + 4.04245 prot_Q80W40 => Pentanoyl Coenzyme A + Adenosine Monophosphate + Diphosphate  (cytoplasm)
   Genes: Acsm4

331. Butyrate Coenzyme A Ligase (HMR_0168_EXP_1)
   Adenosine Triphosphate + Caproic Acid + Coenzyme A + 4.05456 prot_Q3UNX5 => Adenosine Monophosphate + Hexanoyl Coenzyme A (N-C6:0Coenzyme A) + Diphosphate  (cytoplasm)
   Genes: Acsm3

332. Butyrate Coenzyme A Ligase (HMR_0168_EXP_2)
   Adenosine Triphosphate + Caproic Acid + Coenzyme A + 4.43291 prot_Q8R1K7 => Adenosine Monophosphate + Hexanoyl Coenzyme A (N-C6:0Coenzyme A) + Diphosphate  (cytoplasm)
   Genes: Acsm2

333. Butyrate Coenzyme A Ligase (HMR_0168_EXP_3)
   Adenosine Triphosphate + Caproic Acid + Coenzyme A + 4.00124 prot_Q91VA0 => Adenosine Monophosphate + Hexanoyl Coenzyme A (N-C6:0Coenzyme A) + Diphosphate  (cytoplasm)
   Genes: Acsm1

334. Butyrate Coenzyme A Ligase (HMR_0168_EXP_4)
   Adenosine Triphosphate + Caproic Acid + Coenzyme A + 0.0235577 prot_A0A140LI83 => Adenosine Monophosphate + Hexanoyl Coenzyme A (N-C6:0Coenzyme A) + Diphosphate  (cytoplasm)
   Genes: Acsm5

335. Butyrate Coenzyme A Ligase (HMR_0168_EXP_5)
   Adenosine Triphosphate + Caproic Acid + Coenzyme A + 4.04245 prot_Q80W40 => Adenosine Monophosphate + Hexanoyl Coenzyme A (N-C6:0Coenzyme A) + Diphosphate  (cytoplasm)
   Genes: Acsm4

336. Butyrate Coenzyme A Ligase (HMR_0171_EXP_1)
   Heptylic Acid + Adenosine Triphosphate + Coenzyme A + 4.05456 prot_Q3UNX5 => Heptanoyl Coenzyme A + Adenosine Monophosphate + Diphosphate  (cytoplasm)
   Genes: Acsm3

337. Butyrate Coenzyme A Ligase (HMR_0171_EXP_2)
   Heptylic Acid + Adenosine Triphosphate + Coenzyme A + 4.43291 prot_Q8R1K7 => Heptanoyl Coenzyme A + Adenosine Monophosphate + Diphosphate  (cytoplasm)
   Genes: Acsm2

338. Butyrate Coenzyme A Ligase (HMR_0171_EXP_3)
   Heptylic Acid + Adenosine Triphosphate + Coenzyme A + 4.00124 prot_Q91VA0 => Heptanoyl Coenzyme A + Adenosine Monophosphate + Diphosphate  (cytoplasm)
   Genes: Acsm1

339. Butyrate Coenzyme A Ligase (HMR_0171_EXP_4)
   Heptylic Acid + Adenosine Triphosphate + Coenzyme A + 0.0235577 prot_A0A140LI83 => Heptanoyl Coenzyme A + Adenosine Monophosphate + Diphosphate  (cytoplasm)
   Genes: Acsm5

340. Butyrate Coenzyme A Ligase (HMR_0171_EXP_5)
   Heptylic Acid + Adenosine Triphosphate + Coenzyme A + 4.04245 prot_Q80W40 => Heptanoyl Coenzyme A + Adenosine Monophosphate + Diphosphate  (cytoplasm)
   Genes: Acsm4

341. Butyrate Coenzyme A Ligase (HMR_0177_EXP_1)
   Nonanoic Acid + Adenosine Triphosphate + Coenzyme A + 4.05456 prot_Q3UNX5 => Nonanoyl Coenzyme A + Adenosine Monophosphate + Diphosphate  (cytoplasm)
   Genes: Acsm3

342. Butyrate Coenzyme A Ligase (HMR_0177_EXP_2)
   Nonanoic Acid + Adenosine Triphosphate + Coenzyme A + 4.43291 prot_Q8R1K7 => Nonanoyl Coenzyme A + Adenosine Monophosphate + Diphosphate  (cytoplasm)
   Genes: Acsm2

343. Butyrate Coenzyme A Ligase (HMR_0177_EXP_3)
   Nonanoic Acid + Adenosine Triphosphate + Coenzyme A + 4.00124 prot_Q91VA0 => Nonanoyl Coenzyme A + Adenosine Monophosphate + Diphosphate  (cytoplasm)
   Genes: Acsm1

344. Butyrate Coenzyme A Ligase (HMR_0177_EXP_4)
   Nonanoic Acid + Adenosine Triphosphate + Coenzyme A + 0.0235577 prot_A0A140LI83 => Nonanoyl Coenzyme A + Adenosine Monophosphate + Diphosphate  (cytoplasm)
   Genes: Acsm5

345. Butyrate Coenzyme A Ligase (HMR_0177_EXP_5)
   Nonanoic Acid + Adenosine Triphosphate + Coenzyme A + 4.04245 prot_Q80W40 => Nonanoyl Coenzyme A + Adenosine Monophosphate + Diphosphate  (cytoplasm)
   Genes: Acsm4

346. Butyrate Coenzyme A Ligase (HMR_0180_EXP_1)
   Adenosine Triphosphate + Coenzyme A + Decanoate (N-C10:0) + 4.05456 prot_Q3UNX5 => Adenosine Monophosphate + Decanoyl Coenzyme A (N-C10:0 Coenzyme A) + Diphosphate  (cytoplasm)
   Genes: Acsm3

347. Butyrate Coenzyme A Ligase (HMR_0180_EXP_2)
   Adenosine Triphosphate + Coenzyme A + Decanoate (N-C10:0) + 4.43291 prot_Q8R1K7 => Adenosine Monophosphate + Decanoyl Coenzyme A (N-C10:0 Coenzyme A) + Diphosphate  (cytoplasm)
   Genes: Acsm2

348. Butyrate Coenzyme A Ligase (HMR_0180_EXP_3)
   Adenosine Triphosphate + Coenzyme A + Decanoate (N-C10:0) + 4.00124 prot_Q91VA0 => Adenosine Monophosphate + Decanoyl Coenzyme A (N-C10:0 Coenzyme A) + Diphosphate  (cytoplasm)
   Genes: Acsm1

349. Butyrate Coenzyme A Ligase (HMR_0180_EXP_4)
   Adenosine Triphosphate + Coenzyme A + Decanoate (N-C10:0) + 0.0235577 prot_A0A140LI83 => Adenosine Monophosphate + Decanoyl Coenzyme A (N-C10:0 Coenzyme A) + Diphosphate  (cytoplasm)
   Genes: Acsm5

350. Butyrate Coenzyme A Ligase (HMR_0180_EXP_5)
   Adenosine Triphosphate + Coenzyme A + Decanoate (N-C10:0) + 4.04245 prot_Q80W40 => Adenosine Monophosphate + Decanoyl Coenzyme A (N-C10:0 Coenzyme A) + Diphosphate  (cytoplasm)
   Genes: Acsm4

351. Butyrate Coenzyme A Ligase (HMR_0184_EXP_1)
   Undecylic Acid + Adenosine Triphosphate + Coenzyme A + 4.05456 prot_Q3UNX5 => Undecanoyl Coenzyme A + Adenosine Monophosphate + Diphosphate  (cytoplasm)
   Genes: Acsm3

352. Butyrate Coenzyme A Ligase (HMR_0184_EXP_2)
   Undecylic Acid + Adenosine Triphosphate + Coenzyme A + 4.43291 prot_Q8R1K7 => Undecanoyl Coenzyme A + Adenosine Monophosphate + Diphosphate  (cytoplasm)
   Genes: Acsm2

353. Butyrate Coenzyme A Ligase (HMR_0184_EXP_3)
   Undecylic Acid + Adenosine Triphosphate + Coenzyme A + 4.00124 prot_Q91VA0 => Undecanoyl Coenzyme A + Adenosine Monophosphate + Diphosphate  (cytoplasm)
   Genes: Acsm1

354. Butyrate Coenzyme A Ligase (HMR_0184_EXP_4)
   Undecylic Acid + Adenosine Triphosphate + Coenzyme A + 0.0235577 prot_A0A140LI83 => Undecanoyl Coenzyme A + Adenosine Monophosphate + Diphosphate  (cytoplasm)
   Genes: Acsm5

355. Butyrate Coenzyme A Ligase (HMR_0184_EXP_5)
   Undecylic Acid + Adenosine Triphosphate + Coenzyme A + 4.04245 prot_Q80W40 => Undecanoyl Coenzyme A + Adenosine Monophosphate + Diphosphate  (cytoplasm)
   Genes: Acsm4

356. Long-Chain-Fatty-Acid Coenzyme A Ligase (HMR_0188_EXP_1)
   Adenosine Triphosphate + Coenzyme A + Dodecanoic Acid + 1.50764 prot_Q9QUJ7 => Adenosine Monophosphate + Lauroyl Coenzyme A + Diphosphate  (cytoplasm)
   Genes: Acsl4

357. Long-Chain-Fatty-Acid Coenzyme A Ligase (HMR_0188_EXP_2)
   Adenosine Triphosphate + Coenzyme A + Dodecanoic Acid + 386.645 prot_D3YZ56 => Adenosine Monophosphate + Lauroyl Coenzyme A + Diphosphate  (cytoplasm)
   Genes: Acsbg1

358. Long-Chain-Fatty-Acid Coenzyme A Ligase (HMR_0188_EXP_3)
   Adenosine Triphosphate + Coenzyme A + Dodecanoic Acid + 14.3669 prot_D3Z4I4 => Adenosine Monophosphate + Lauroyl Coenzyme A + Diphosphate  (cytoplasm)
   Genes: Acsl3

359. Long-Chain-Fatty-Acid Coenzyme A Ligase (HMR_0188_EXP_4)
   Adenosine Triphosphate + Coenzyme A + Dodecanoic Acid + 13.8719 prot_Q2XU92 => Adenosine Monophosphate + Lauroyl Coenzyme A + Diphosphate  (cytoplasm)
   Genes: Acsbg2

360. Long-Chain-Fatty-Acid Coenzyme A Ligase (HMR_0188_EXP_5)
   Adenosine Triphosphate + Coenzyme A + Dodecanoic Acid + 5.5421 prot_O35488 => Adenosine Monophosphate + Lauroyl Coenzyme A + Diphosphate  (cytoplasm)
   Genes: Slc27a2

361. Long-Chain-Fatty-Acid Coenzyme A Ligase (HMR_0188_EXP_6)
   Adenosine Triphosphate + Coenzyme A + Dodecanoic Acid + 0.00151309 prot_A0A1B0GRS8 => Adenosine Monophosphate + Lauroyl Coenzyme A + Diphosphate  (cytoplasm)
   Genes: Acsl1

362. Long-Chain-Fatty-Acid Coenzyme A Ligase (HMR_0188_EXP_7)
   Adenosine Triphosphate + Coenzyme A + Dodecanoic Acid + 9.34967 prot_B1ARG5 => Adenosine Monophosphate + Lauroyl Coenzyme A + Diphosphate  (cytoplasm)
   Genes: Acsl6

363. Long-Chain-Fatty-Acid Coenzyme A Ligase (HMR_0188_EXP_8)
   Adenosine Triphosphate + Coenzyme A + Dodecanoic Acid + 2457.99 prot_A0A286YCF3 => Adenosine Monophosphate + Lauroyl Coenzyme A + Diphosphate  (cytoplasm)
   Genes: Acsl5

364. Long-Chain-Fatty-Acid Coenzyme A Ligase (HMR_0192_EXP_1)
   Tridecanoic Acid + Adenosine Triphosphate + Coenzyme A + 1.50764 prot_Q9QUJ7 => Tridecanoyl Coenzyme A + Adenosine Monophosphate + Diphosphate  (cytoplasm)
   Genes: Acsl4

365. Long-Chain-Fatty-Acid Coenzyme A Ligase (HMR_0192_EXP_2)
   Tridecanoic Acid + Adenosine Triphosphate + Coenzyme A + 386.645 prot_D3YZ56 => Tridecanoyl Coenzyme A + Adenosine Monophosphate + Diphosphate  (cytoplasm)
   Genes: Acsbg1

366. Long-Chain-Fatty-Acid Coenzyme A Ligase (HMR_0192_EXP_3)
   Tridecanoic Acid + Adenosine Triphosphate + Coenzyme A + 14.3669 prot_D3Z4I4 => Tridecanoyl Coenzyme A + Adenosine Monophosphate + Diphosphate  (cytoplasm)
   Genes: Acsl3

367. Long-Chain-Fatty-Acid Coenzyme A Ligase (HMR_0192_EXP_4)
   Tridecanoic Acid + Adenosine Triphosphate + Coenzyme A + 13.64 prot_Q2XU92 => Tridecanoyl Coenzyme A + Adenosine Monophosphate + Diphosphate  (cytoplasm)
   Genes: Acsbg2

368. Long-Chain-Fatty-Acid Coenzyme A Ligase (HMR_0192_EXP_5)
   Tridecanoic Acid + Adenosine Triphosphate + Coenzyme A + 5.5421 prot_O35488 => Tridecanoyl Coenzyme A + Adenosine Monophosphate + Diphosphate  (cytoplasm)
   Genes: Slc27a2

369. Long-Chain-Fatty-Acid Coenzyme A Ligase (HMR_0192_EXP_6)
   Tridecanoic Acid + Adenosine Triphosphate + Coenzyme A + 0.00151309 prot_A0A1B0GRS8 => Tridecanoyl Coenzyme A + Adenosine Monophosphate + Diphosphate  (cytoplasm)
   Genes: Acsl1

370. Long-Chain-Fatty-Acid Coenzyme A Ligase (HMR_0192_EXP_7)
   Tridecanoic Acid + Adenosine Triphosphate + Coenzyme A + 9.34967 prot_B1ARG5 => Tridecanoyl Coenzyme A + Adenosine Monophosphate + Diphosphate  (cytoplasm)
   Genes: Acsl6

371. Long-Chain-Fatty-Acid Coenzyme A Ligase (HMR_0192_EXP_8)
   Tridecanoic Acid + Adenosine Triphosphate + Coenzyme A + 2457.99 prot_A0A286YCF3 => Tridecanoyl Coenzyme A + Adenosine Monophosphate + Diphosphate  (cytoplasm)
   Genes: Acsl5

372. Long-Chain-Fatty-Acid Coenzyme A Ligase (HMR_0200_EXP_1)
   Adenosine Triphosphate + Coenzyme A + 1.50764 prot_Q9QUJ7 + 9E-Tetradecenoic Acid (N-C14:1) => 9E-Tetradecenoyl Coenzyme A + Adenosine Monophosphate + Diphosphate  (cytoplasm)
   Genes: Acsl4

373. Long-Chain-Fatty-Acid Coenzyme A Ligase (HMR_0200_EXP_2)
   Adenosine Triphosphate + Coenzyme A + 386.645 prot_D3YZ56 + 9E-Tetradecenoic Acid (N-C14:1) => 9E-Tetradecenoyl Coenzyme A + Adenosine Monophosphate + Diphosphate  (cytoplasm)
   Genes: Acsbg1

374. Long-Chain-Fatty-Acid Coenzyme A Ligase (HMR_0200_EXP_3)
   Adenosine Triphosphate + Coenzyme A + 14.3669 prot_D3Z4I4 + 9E-Tetradecenoic Acid (N-C14:1) => 9E-Tetradecenoyl Coenzyme A + Adenosine Monophosphate + Diphosphate  (cytoplasm)
   Genes: Acsl3

375. Long-Chain-Fatty-Acid Coenzyme A Ligase (HMR_0200_EXP_4)
   Adenosine Triphosphate + Coenzyme A + 18.044 prot_Q2XU92 + 9E-Tetradecenoic Acid (N-C14:1) => 9E-Tetradecenoyl Coenzyme A + Adenosine Monophosphate + Diphosphate  (cytoplasm)
   Genes: Acsbg2

376. Long-Chain-Fatty-Acid Coenzyme A Ligase (HMR_0200_EXP_5)
   Adenosine Triphosphate + Coenzyme A + 5.5421 prot_O35488 + 9E-Tetradecenoic Acid (N-C14:1) => 9E-Tetradecenoyl Coenzyme A + Adenosine Monophosphate + Diphosphate  (cytoplasm)
   Genes: Slc27a2

377. Long-Chain-Fatty-Acid Coenzyme A Ligase (HMR_0200_EXP_6)
   Adenosine Triphosphate + Coenzyme A + 0.00151309 prot_A0A1B0GRS8 + 9E-Tetradecenoic Acid (N-C14:1) => 9E-Tetradecenoyl Coenzyme A + Adenosine Monophosphate + Diphosphate  (cytoplasm)
   Genes: Acsl1

378. Long-Chain-Fatty-Acid Coenzyme A Ligase (HMR_0200_EXP_7)
   Adenosine Triphosphate + Coenzyme A + 9.34967 prot_B1ARG5 + 9E-Tetradecenoic Acid (N-C14:1) => 9E-Tetradecenoyl Coenzyme A + Adenosine Monophosphate + Diphosphate  (cytoplasm)
   Genes: Acsl6

379. Long-Chain-Fatty-Acid Coenzyme A Ligase (HMR_0200_EXP_8)
   Adenosine Triphosphate + Coenzyme A + 2457.99 prot_A0A286YCF3 + 9E-Tetradecenoic Acid (N-C14:1) => 9E-Tetradecenoyl Coenzyme A + Adenosine Monophosphate + Diphosphate  (cytoplasm)
   Genes: Acsl5

380. Long-Chain-Fatty-Acid Coenzyme A Ligase (HMR_0204_EXP_1)
   7Z-Tetradecenoic Acid + Adenosine Triphosphate + Coenzyme A + 1.50764 prot_Q9QUJ7 => Cis-Myrist-7-Enoyl Coenzyme A + Adenosine Monophosphate + Diphosphate  (cytoplasm)
   Genes: Acsl4

381. Long-Chain-Fatty-Acid Coenzyme A Ligase (HMR_0204_EXP_2)
   7Z-Tetradecenoic Acid + Adenosine Triphosphate + Coenzyme A + 386.645 prot_D3YZ56 => Cis-Myrist-7-Enoyl Coenzyme A + Adenosine Monophosphate + Diphosphate  (cytoplasm)
   Genes: Acsbg1

382. Long-Chain-Fatty-Acid Coenzyme A Ligase (HMR_0204_EXP_3)
   7Z-Tetradecenoic Acid + Adenosine Triphosphate + Coenzyme A + 14.3669 prot_D3Z4I4 => Cis-Myrist-7-Enoyl Coenzyme A + Adenosine Monophosphate + Diphosphate  (cytoplasm)
   Genes: Acsl3

383. Long-Chain-Fatty-Acid Coenzyme A Ligase (HMR_0204_EXP_4)
   7Z-Tetradecenoic Acid + Adenosine Triphosphate + Coenzyme A + 8.98588 prot_Q2XU92 => Cis-Myrist-7-Enoyl Coenzyme A + Adenosine Monophosphate + Diphosphate  (cytoplasm)
   Genes: Acsbg2

384. Long-Chain-Fatty-Acid Coenzyme A Ligase (HMR_0204_EXP_5)
   7Z-Tetradecenoic Acid + Adenosine Triphosphate + Coenzyme A + 5.5421 prot_O35488 => Cis-Myrist-7-Enoyl Coenzyme A + Adenosine Monophosphate + Diphosphate  (cytoplasm)
   Genes: Slc27a2

385. Long-Chain-Fatty-Acid Coenzyme A Ligase (HMR_0204_EXP_6)
   7Z-Tetradecenoic Acid + Adenosine Triphosphate + Coenzyme A + 0.00151309 prot_A0A1B0GRS8 => Cis-Myrist-7-Enoyl Coenzyme A + Adenosine Monophosphate + Diphosphate  (cytoplasm)
   Genes: Acsl1

386. Long-Chain-Fatty-Acid Coenzyme A Ligase (HMR_0204_EXP_7)
   7Z-Tetradecenoic Acid + Adenosine Triphosphate + Coenzyme A + 9.34967 prot_B1ARG5 => Cis-Myrist-7-Enoyl Coenzyme A + Adenosine Monophosphate + Diphosphate  (cytoplasm)
   Genes: Acsl6

387. Long-Chain-Fatty-Acid Coenzyme A Ligase (HMR_0204_EXP_8)
   7Z-Tetradecenoic Acid + Adenosine Triphosphate + Coenzyme A + 2457.99 prot_A0A286YCF3 => Cis-Myrist-7-Enoyl Coenzyme A + Adenosine Monophosphate + Diphosphate  (cytoplasm)
   Genes: Acsl5

388. Long-Chain-Fatty-Acid Coenzyme A Ligase (HMR_0209_EXP_1)
   5Z-Tetradecenoic Acid + Adenosine Triphosphate + Coenzyme A + 1.50764 prot_Q9QUJ7 => 5Z-Tetradecenoyl Coenzyme A + Adenosine Monophosphate + Diphosphate  (cytoplasm)
   Genes: Acsl4

389. Long-Chain-Fatty-Acid Coenzyme A Ligase (HMR_0209_EXP_2)
   5Z-Tetradecenoic Acid + Adenosine Triphosphate + Coenzyme A + 386.645 prot_D3YZ56 => 5Z-Tetradecenoyl Coenzyme A + Adenosine Monophosphate + Diphosphate  (cytoplasm)
   Genes: Acsbg1

390. Long-Chain-Fatty-Acid Coenzyme A Ligase (HMR_0209_EXP_3)
   5Z-Tetradecenoic Acid + Adenosine Triphosphate + Coenzyme A + 14.3669 prot_D3Z4I4 => 5Z-Tetradecenoyl Coenzyme A + Adenosine Monophosphate + Diphosphate  (cytoplasm)
   Genes: Acsl3

391. Long-Chain-Fatty-Acid Coenzyme A Ligase (HMR_0209_EXP_4)
   5Z-Tetradecenoic Acid + Adenosine Triphosphate + Coenzyme A + 8.90564 prot_Q2XU92 => 5Z-Tetradecenoyl Coenzyme A + Adenosine Monophosphate + Diphosphate  (cytoplasm)
   Genes: Acsbg2

392. Long-Chain-Fatty-Acid Coenzyme A Ligase (HMR_0209_EXP_5)
   5Z-Tetradecenoic Acid + Adenosine Triphosphate + Coenzyme A + 5.5421 prot_O35488 => 5Z-Tetradecenoyl Coenzyme A + Adenosine Monophosphate + Diphosphate  (cytoplasm)
   Genes: Slc27a2

393. Long-Chain-Fatty-Acid Coenzyme A Ligase (HMR_0209_EXP_6)
   5Z-Tetradecenoic Acid + Adenosine Triphosphate + Coenzyme A + 0.00151309 prot_A0A1B0GRS8 => 5Z-Tetradecenoyl Coenzyme A + Adenosine Monophosphate + Diphosphate  (cytoplasm)
   Genes: Acsl1

394. Long-Chain-Fatty-Acid Coenzyme A Ligase (HMR_0209_EXP_7)
   5Z-Tetradecenoic Acid + Adenosine Triphosphate + Coenzyme A + 9.34967 prot_B1ARG5 => 5Z-Tetradecenoyl Coenzyme A + Adenosine Monophosphate + Diphosphate  (cytoplasm)
   Genes: Acsl6

395. Long-Chain-Fatty-Acid Coenzyme A Ligase (HMR_0209_EXP_8)
   5Z-Tetradecenoic Acid + Adenosine Triphosphate + Coenzyme A + 2457.99 prot_A0A286YCF3 => 5Z-Tetradecenoyl Coenzyme A + Adenosine Monophosphate + Diphosphate  (cytoplasm)
   Genes: Acsl5

396. Long-Chain-Fatty-Acid Coenzyme A Ligase (HMR_0233_EXP_1)
   7Z-Hexadecenoic Acid + Adenosine Triphosphate + Coenzyme A + 1.50764 prot_Q9QUJ7 => 7Z-Hexadecenoyl Coenzyme A + Adenosine Monophosphate + Diphosphate  (cytoplasm)
   Genes: Acsl4

397. Long-Chain-Fatty-Acid Coenzyme A Ligase (HMR_0233_EXP_2)
   7Z-Hexadecenoic Acid + Adenosine Triphosphate + Coenzyme A + 386.645 prot_D3YZ56 => 7Z-Hexadecenoyl Coenzyme A + Adenosine Monophosphate + Diphosphate  (cytoplasm)
   Genes: Acsbg1

398. Long-Chain-Fatty-Acid Coenzyme A Ligase (HMR_0233_EXP_3)
   7Z-Hexadecenoic Acid + Adenosine Triphosphate + Coenzyme A + 14.3669 prot_D3Z4I4 => 7Z-Hexadecenoyl Coenzyme A + Adenosine Monophosphate + Diphosphate  (cytoplasm)
   Genes: Acsl3

399. Long-Chain-Fatty-Acid Coenzyme A Ligase (HMR_0233_EXP_4)
   7Z-Hexadecenoic Acid + Adenosine Triphosphate + Coenzyme A + 8.96209 prot_Q2XU92 => 7Z-Hexadecenoyl Coenzyme A + Adenosine Monophosphate + Diphosphate  (cytoplasm)
   Genes: Acsbg2

400. Long-Chain-Fatty-Acid Coenzyme A Ligase (HMR_0233_EXP_5)
   7Z-Hexadecenoic Acid + Adenosine Triphosphate + Coenzyme A + 5.5421 prot_O35488 => 7Z-Hexadecenoyl Coenzyme A + Adenosine Monophosphate + Diphosphate  (cytoplasm)
   Genes: Slc27a2

401. Long-Chain-Fatty-Acid Coenzyme A Ligase (HMR_0233_EXP_6)
   7Z-Hexadecenoic Acid + Adenosine Triphosphate + Coenzyme A + 0.00151309 prot_A0A1B0GRS8 => 7Z-Hexadecenoyl Coenzyme A + Adenosine Monophosphate + Diphosphate  (cytoplasm)
   Genes: Acsl1

402. Long-Chain-Fatty-Acid Coenzyme A Ligase (HMR_0233_EXP_7)
   7Z-Hexadecenoic Acid + Adenosine Triphosphate + Coenzyme A + 9.34967 prot_B1ARG5 => 7Z-Hexadecenoyl Coenzyme A + Adenosine Monophosphate + Diphosphate  (cytoplasm)
   Genes: Acsl6

403. Long-Chain-Fatty-Acid Coenzyme A Ligase (HMR_0233_EXP_8)
   7Z-Hexadecenoic Acid + Adenosine Triphosphate + Coenzyme A + 2457.99 prot_A0A286YCF3 => 7Z-Hexadecenoyl Coenzyme A + Adenosine Monophosphate + Diphosphate  (cytoplasm)
   Genes: Acsl5

404. Long-Chain-Fatty-Acid Coenzyme A Ligase (HMR_0241_EXP_1)
   10Z-Heptadecenoic Acid + Adenosine Triphosphate + Coenzyme A + 1.50764 prot_Q9QUJ7 => 10Z-Heptadecenoyl Coenzyme A + Adenosine Monophosphate + Diphosphate  (cytoplasm)
   Genes: Acsl4

405. Long-Chain-Fatty-Acid Coenzyme A Ligase (HMR_0241_EXP_2)
   10Z-Heptadecenoic Acid + Adenosine Triphosphate + Coenzyme A + 386.645 prot_D3YZ56 => 10Z-Heptadecenoyl Coenzyme A + Adenosine Monophosphate + Diphosphate  (cytoplasm)
   Genes: Acsbg1

406. Long-Chain-Fatty-Acid Coenzyme A Ligase (HMR_0241_EXP_3)
   10Z-Heptadecenoic Acid + Adenosine Triphosphate + Coenzyme A + 14.3669 prot_D3Z4I4 => 10Z-Heptadecenoyl Coenzyme A + Adenosine Monophosphate + Diphosphate  (cytoplasm)
   Genes: Acsl3

407. Long-Chain-Fatty-Acid Coenzyme A Ligase (HMR_0241_EXP_4)
   10Z-Heptadecenoic Acid + Adenosine Triphosphate + Coenzyme A + 8.97924 prot_Q2XU92 => 10Z-Heptadecenoyl Coenzyme A + Adenosine Monophosphate + Diphosphate  (cytoplasm)
   Genes: Acsbg2

408. Long-Chain-Fatty-Acid Coenzyme A Ligase (HMR_0241_EXP_5)
   10Z-Heptadecenoic Acid + Adenosine Triphosphate + Coenzyme A + 5.5421 prot_O35488 => 10Z-Heptadecenoyl Coenzyme A + Adenosine Monophosphate + Diphosphate  (cytoplasm)
   Genes: Slc27a2

409. Long-Chain-Fatty-Acid Coenzyme A Ligase (HMR_0241_EXP_6)
   10Z-Heptadecenoic Acid + Adenosine Triphosphate + Coenzyme A + 0.00151309 prot_A0A1B0GRS8 => 10Z-Heptadecenoyl Coenzyme A + Adenosine Monophosphate + Diphosphate  (cytoplasm)
   Genes: Acsl1

410. Long-Chain-Fatty-Acid Coenzyme A Ligase (HMR_0241_EXP_7)
   10Z-Heptadecenoic Acid + Adenosine Triphosphate + Coenzyme A + 9.34967 prot_B1ARG5 => 10Z-Heptadecenoyl Coenzyme A + Adenosine Monophosphate + Diphosphate  (cytoplasm)
   Genes: Acsl6

411. Long-Chain-Fatty-Acid Coenzyme A Ligase (HMR_0241_EXP_8)
   10Z-Heptadecenoic Acid + Adenosine Triphosphate + Coenzyme A + 2457.99 prot_A0A286YCF3 => 10Z-Heptadecenoyl Coenzyme A + Adenosine Monophosphate + Diphosphate  (cytoplasm)
   Genes: Acsl5

412. Long-Chain-Fatty-Acid Coenzyme A Ligase (HMR_0245_EXP_1)
   9Z-Heptadecenoic Acid + Adenosine Triphosphate + Coenzyme A + 1.50764 prot_Q9QUJ7 => 9Z-Heptadecenoyl Coenzyme A + Adenosine Monophosphate + Diphosphate  (cytoplasm)
   Genes: Acsl4

413. Long-Chain-Fatty-Acid Coenzyme A Ligase (HMR_0245_EXP_2)
   9Z-Heptadecenoic Acid + Adenosine Triphosphate + Coenzyme A + 386.645 prot_D3YZ56 => 9Z-Heptadecenoyl Coenzyme A + Adenosine Monophosphate + Diphosphate  (cytoplasm)
   Genes: Acsbg1

414. Long-Chain-Fatty-Acid Coenzyme A Ligase (HMR_0245_EXP_3)
   9Z-Heptadecenoic Acid + Adenosine Triphosphate + Coenzyme A + 14.3669 prot_D3Z4I4 => 9Z-Heptadecenoyl Coenzyme A + Adenosine Monophosphate + Diphosphate  (cytoplasm)
   Genes: Acsl3

415. Long-Chain-Fatty-Acid Coenzyme A Ligase (HMR_0245_EXP_4)
   9Z-Heptadecenoic Acid + Adenosine Triphosphate + Coenzyme A + 8.97924 prot_Q2XU92 => 9Z-Heptadecenoyl Coenzyme A + Adenosine Monophosphate + Diphosphate  (cytoplasm)
   Genes: Acsbg2

416. Long-Chain-Fatty-Acid Coenzyme A Ligase (HMR_0245_EXP_5)
   9Z-Heptadecenoic Acid + Adenosine Triphosphate + Coenzyme A + 5.5421 prot_O35488 => 9Z-Heptadecenoyl Coenzyme A + Adenosine Monophosphate + Diphosphate  (cytoplasm)
   Genes: Slc27a2

417. Long-Chain-Fatty-Acid Coenzyme A Ligase (HMR_0245_EXP_6)
   9Z-Heptadecenoic Acid + Adenosine Triphosphate + Coenzyme A + 0.00151309 prot_A0A1B0GRS8 => 9Z-Heptadecenoyl Coenzyme A + Adenosine Monophosphate + Diphosphate  (cytoplasm)
   Genes: Acsl1

418. Long-Chain-Fatty-Acid Coenzyme A Ligase (HMR_0245_EXP_7)
   9Z-Heptadecenoic Acid + Adenosine Triphosphate + Coenzyme A + 9.34967 prot_B1ARG5 => 9Z-Heptadecenoyl Coenzyme A + Adenosine Monophosphate + Diphosphate  (cytoplasm)
   Genes: Acsl6

419. Long-Chain-Fatty-Acid Coenzyme A Ligase (HMR_0245_EXP_8)
   9Z-Heptadecenoic Acid + Adenosine Triphosphate + Coenzyme A + 2457.99 prot_A0A286YCF3 => 9Z-Heptadecenoyl Coenzyme A + Adenosine Monophosphate + Diphosphate  (cytoplasm)
   Genes: Acsl5

420. Long-Chain-Fatty-Acid Coenzyme A Ligase (HMR_0255_EXP_1)
   13Z-Octadecenoic Acid + Adenosine Triphosphate + Coenzyme A + 1.50764 prot_Q9QUJ7 => 13Z-Octadecenoyl Coenzyme A + Adenosine Monophosphate + Diphosphate  (cytoplasm)
   Genes: Acsl4

421. Long-Chain-Fatty-Acid Coenzyme A Ligase (HMR_0255_EXP_2)
   13Z-Octadecenoic Acid + Adenosine Triphosphate + Coenzyme A + 386.645 prot_D3YZ56 => 13Z-Octadecenoyl Coenzyme A + Adenosine Monophosphate + Diphosphate  (cytoplasm)
   Genes: Acsbg1

422. Long-Chain-Fatty-Acid Coenzyme A Ligase (HMR_0255_EXP_3)
   13Z-Octadecenoic Acid + Adenosine Triphosphate + Coenzyme A + 14.3669 prot_D3Z4I4 => 13Z-Octadecenoyl Coenzyme A + Adenosine Monophosphate + Diphosphate  (cytoplasm)
   Genes: Acsl3

423. Long-Chain-Fatty-Acid Coenzyme A Ligase (HMR_0255_EXP_4)
   13Z-Octadecenoic Acid + Adenosine Triphosphate + Coenzyme A + 9.00548 prot_Q2XU92 => 13Z-Octadecenoyl Coenzyme A + Adenosine Monophosphate + Diphosphate  (cytoplasm)
   Genes: Acsbg2

424. Long-Chain-Fatty-Acid Coenzyme A Ligase (HMR_0255_EXP_5)
   13Z-Octadecenoic Acid + Adenosine Triphosphate + Coenzyme A + 5.5421 prot_O35488 => 13Z-Octadecenoyl Coenzyme A + Adenosine Monophosphate + Diphosphate  (cytoplasm)
   Genes: Slc27a2

425. Long-Chain-Fatty-Acid Coenzyme A Ligase (HMR_0255_EXP_6)
   13Z-Octadecenoic Acid + Adenosine Triphosphate + Coenzyme A + 0.00151309 prot_A0A1B0GRS8 => 13Z-Octadecenoyl Coenzyme A + Adenosine Monophosphate + Diphosphate  (cytoplasm)
   Genes: Acsl1

426. Long-Chain-Fatty-Acid Coenzyme A Ligase (HMR_0255_EXP_7)
   13Z-Octadecenoic Acid + Adenosine Triphosphate + Coenzyme A + 9.34967 prot_B1ARG5 => 13Z-Octadecenoyl Coenzyme A + Adenosine Monophosphate + Diphosphate  (cytoplasm)
   Genes: Acsl6

427. Long-Chain-Fatty-Acid Coenzyme A Ligase (HMR_0255_EXP_8)
   13Z-Octadecenoic Acid + Adenosine Triphosphate + Coenzyme A + 2457.99 prot_A0A286YCF3 => 13Z-Octadecenoyl Coenzyme A + Adenosine Monophosphate + Diphosphate  (cytoplasm)
   Genes: Acsl5

428. Long-Chain-Fatty-Acid Coenzyme A Ligase (HMR_0267_EXP_1)
   Adenosine Triphosphate + Coenzyme A + (9E)-Octadecenoic Acid + 1.50764 prot_Q9QUJ7 => 9E-Octadecenoic Acid + Adenosine Monophosphate + Diphosphate  (cytoplasm)
   Genes: Acsl4

429. Long-Chain-Fatty-Acid Coenzyme A Ligase (HMR_0267_EXP_2)
   Adenosine Triphosphate + Coenzyme A + (9E)-Octadecenoic Acid + 386.645 prot_D3YZ56 => 9E-Octadecenoic Acid + Adenosine Monophosphate + Diphosphate  (cytoplasm)
   Genes: Acsbg1

430. Long-Chain-Fatty-Acid Coenzyme A Ligase (HMR_0267_EXP_3)
   Adenosine Triphosphate + Coenzyme A + (9E)-Octadecenoic Acid + 14.3669 prot_D3Z4I4 => 9E-Octadecenoic Acid + Adenosine Monophosphate + Diphosphate  (cytoplasm)
   Genes: Acsl3

431. Long-Chain-Fatty-Acid Coenzyme A Ligase (HMR_0267_EXP_4)
   Adenosine Triphosphate + Coenzyme A + (9E)-Octadecenoic Acid + 8.9945 prot_Q2XU92 => 9E-Octadecenoic Acid + Adenosine Monophosphate + Diphosphate  (cytoplasm)
   Genes: Acsbg2

432. Long-Chain-Fatty-Acid Coenzyme A Ligase (HMR_0267_EXP_5)
   Adenosine Triphosphate + Coenzyme A + (9E)-Octadecenoic Acid + 5.5421 prot_O35488 => 9E-Octadecenoic Acid + Adenosine Monophosphate + Diphosphate  (cytoplasm)
   Genes: Slc27a2

433. Long-Chain-Fatty-Acid Coenzyme A Ligase (HMR_0267_EXP_6)
   Adenosine Triphosphate + Coenzyme A + (9E)-Octadecenoic Acid + 0.00151309 prot_A0A1B0GRS8 => 9E-Octadecenoic Acid + Adenosine Monophosphate + Diphosphate  (cytoplasm)
   Genes: Acsl1

434. Long-Chain-Fatty-Acid Coenzyme A Ligase (HMR_0267_EXP_7)
   Adenosine Triphosphate + Coenzyme A + (9E)-Octadecenoic Acid + 9.34967 prot_B1ARG5 => 9E-Octadecenoic Acid + Adenosine Monophosphate + Diphosphate  (cytoplasm)
   Genes: Acsl6

435. Long-Chain-Fatty-Acid Coenzyme A Ligase (HMR_0267_EXP_8)
   Adenosine Triphosphate + Coenzyme A + (9E)-Octadecenoic Acid + 2457.99 prot_A0A286YCF3 => 9E-Octadecenoic Acid + Adenosine Monophosphate + Diphosphate  (cytoplasm)
   Genes: Acsl5

436. Long-Chain-Fatty-Acid Coenzyme A Ligase (HMR_0271_EXP_1)
   7Z-Octadecenoic Acid + Adenosine Triphosphate + Coenzyme A + 1.50764 prot_Q9QUJ7 => 13Z-Octadecenoyl Coenzyme A + Adenosine Monophosphate + Diphosphate  (cytoplasm)
   Genes: Acsl4

437. Long-Chain-Fatty-Acid Coenzyme A Ligase (HMR_0271_EXP_2)
   7Z-Octadecenoic Acid + Adenosine Triphosphate + Coenzyme A + 386.645 prot_D3YZ56 => 13Z-Octadecenoyl Coenzyme A + Adenosine Monophosphate + Diphosphate  (cytoplasm)
   Genes: Acsbg1

438. Long-Chain-Fatty-Acid Coenzyme A Ligase (HMR_0271_EXP_3)
   7Z-Octadecenoic Acid + Adenosine Triphosphate + Coenzyme A + 14.3669 prot_D3Z4I4 => 13Z-Octadecenoyl Coenzyme A + Adenosine Monophosphate + Diphosphate  (cytoplasm)
   Genes: Acsl3

439. Long-Chain-Fatty-Acid Coenzyme A Ligase (HMR_0271_EXP_4)
   7Z-Octadecenoic Acid + Adenosine Triphosphate + Coenzyme A + 8.9945 prot_Q2XU92 => 13Z-Octadecenoyl Coenzyme A + Adenosine Monophosphate + Diphosphate  (cytoplasm)
   Genes: Acsbg2

440. Long-Chain-Fatty-Acid Coenzyme A Ligase (HMR_0271_EXP_5)
   7Z-Octadecenoic Acid + Adenosine Triphosphate + Coenzyme A + 5.5421 prot_O35488 => 13Z-Octadecenoyl Coenzyme A + Adenosine Monophosphate + Diphosphate  (cytoplasm)
   Genes: Slc27a2